BL (cumbof/muODE): succinate to cytochrome c oxidase via plastocyanin
Organism: an organism or community that the file does not name
7 reactions and 2 genes.

reaction | equation | compartment | EC | gene rule | PMID
rxn08527_c0: fumarate reductase | Fumarate + Menaquinol 8 => Succinate + Menaquinone 8 | cytosol | 1.3.5.1 | CP001095_1_1756 or CP001095_1_911 | -
rxn09272_c0: fumarate reductase complex (i.e. FRD, involved in anaerobic respiration, repressed in aerobic respiration) | Succinate + Ubiquinone-8 => Fumarate + Ubiquinol-8 | cytosol | 1.3.5.1 | CP001095_1_1756 or CP001095_1_911 | -
rxn08528_c0: fumarate reductase | Fumarate + 2-Demethylmenaquinol 8 => Succinate + 2-Demethylmenaquinone 8 | cytosol | 1.3.5.1 | CP001095_1_1756 or CP001095_1_911 | -
rxn09417_c0: Succinic dehydrogenase | Succinate + Ubiquinone-6 => Fumarate + Ubiquinol-6 | cytosol | 1.3.5.1 | CP001095_1_1756 or CP001095_1_911 | -
rxn10619_c0: fumarate reductase | Fumarate + Menaquinol6 => Succinate + Menaquinone6 | cytosol | 1.3.5.1 | CP001095_1_1756 or CP001095_1_911 | -
rxn13706_c0: succinate dehydrogenase (menaquinol 7:0 proton) | Fumarate [cytosol] + mql7 [extracellular space] <=> Succinate [cytosol] + Menaquinone 7 [extracellular space] | several | 1.3.5.1 | CP001095_1_1756 or CP001095_1_911 | -
rxn13707_c0: succinate dehydrogenase (methylmenaquinol 7: 0proton) | Fumarate [cytosol] + methymenaquinol 7 [extracellular space] => Succinate [cytosol] + methylmenaquinone 7 [extracellular space] | several | 1.3.5.1 | CP001095_1_1756 or CP001095_1_911 | -

Genes: CP001095_1_1756, CP001095_1_911